MetaCyc:4-aminobutanoate degradation I in an organism or community that the file does not name
Subsystem of Model Exported from COBRA Toolbox (emilpaulitz/PCM), a genome-scale metabolic model of an organism or community that the file does not name. It holds 3 reactions.

1. succinate-semialdehyde:NAD+ oxidoreductase (R00713), EC 1.2.1.16, 1.2.1.24
   H2O, water + Succinate semialdehyde + NAD+ + 0.447002 prot_standard -> NADH + Succinate + H+, proton  (chloroplast)
   Note: Evidence and GPR from Uniprot or BRENDA

2. 4-aminobutanoate:2-oxoglutarate aminotransferase (R01648), EC 2.6.1.19
   alpha-Ketoglutarate, 2-Oxoglutarate + H+, proton + 4-Aminobutanoate + 0.447002 prot_standard -> Glutamate + Succinate semialdehyde  (chloroplast)
   Note: Evidence and GPR from Uniprot or BRENDA

3. 4-aminobutanoate:2-oxoglutarate aminotransferase (reversible) (R01648_REV), EC 2.6.1.19
   Glutamate + Succinate semialdehyde + 0.447002 prot_standard -> alpha-Ketoglutarate, 2-Oxoglutarate + H+, proton + 4-Aminobutanoate  (chloroplast)
   Note: Evidence and GPR from Uniprot or BRENDA